One subsystem of GCA_900537995.1 (dienerlab/2026_strain_course), a genome-scale metabolic model of an organism or community that the file does not name: 5 reactions and 1 gene.

- ATP + CoA + Acetate -> PPi + H+ + AMP + Acetyl-CoA in the cytosol. Acetate:CoA ligase (AMP-forming) (EC 6.2.1.1), no gene assigned.
- CoA + 7-Methyl-3-oxo-6-octenoyl-CoA <-> Acetyl-CoA + 5-Methylhex-4-enoyl-CoA in the cytosol. 7-methyl-3-oxo-6-octenoyl-CoA:acetyl-CoA C-acyltransferase (EC 2.3.1.16, 2.3.1.9), encoded by LR027880_1_613.
- CoA + 5-Methyl-3-oxo-4-hexenoyl-CoA <-> H+ + Acetyl-CoA + Dimethylacryloyl-CoA in the cytosol. 3-methylcrotonyl-CoA:acetyl-CoA C-acyltransferase (EC 2.3.1.16, 2.3.1.9), encoded by LR027880_1_613.
- ATP + Acetate -> PPi + Acetyl adenylate in the cytosol. ATP:acetate adenylyltransferase (EC 6.2.1.1), no gene assigned.
- CoA + Acetyl adenylate -> H+ + AMP + Acetyl-CoA in the cytosol. acetyl adenylate:CoA acetyltransferase (EC 6.2.1.1), no gene assigned.

Subsystem: cis-genanyl-CoA degradation